One subsystem of EMBL GEMs Brevibacterium senegalense, a genome-scale metabolic model of Brevibacterium senegalense: 3 reactions and 3 genes.
The model file names no subsystems; reactions are grouped by the subsystem or pathway that their identifiers have in BiGG, VMH, KEGG or MetaCyc, so a group may be only a fragment of its pathway.

1. HSDx, EC 1.1.1.3
   L-Homoserine + NAD+ <=> L-Aspartate 4-semialdehyde + H+ + NADH  (cytosol)
   Genes: WP_019157809.1

2. L-allo-Threonine Aldolase, EC 4.1.2.5
   L-Allo-threonine => Acetaldehyde + Glycine  (cytosol)
   Genes: WP_019159003.1 or WP_019159797.1

3. Threonine aldolase, EC 4.1.2.5
   L-Threonine => Acetaldehyde + Glycine  (cytosol)
   Genes: WP_019159003.1 or WP_019159797.1

Genes: WP_019157809.1, WP_019159003.1, WP_019159797.1

Subsystem: Glycine, serine, alanine, and threonine metabolism